Pseudomonas_aeruginosa_PA7_SEED_model (liaochen1988/Source_code_for_Pseudomonas_Metabolomics_Paper): Pyrimidine metabolism
Organism: Pseudomonas paraeruginosa PA7
39 reactions and 38 genes.
The model file names no subsystems; reactions are grouped by the subsystem or pathway that their identifiers have in BiGG, VMH, KEGG or MetaCyc, so a group may be only a fragment of its pathway.

reaction | equation | compartment | EC | gene rule | PMID
rxn00364_c0: ATP:CMP phosphotransferase | ATP + CMP + H+ <-> ADP + CDP | cytosol_0 | 2.7.4.14, 2.7.4.25 | fig|287.6657.peg.1931 | -
rxn06076_c0: 2'-Deoxycytidine diphosphate:oxidized-thioredoxin 2'-oxidoreductase | CDP + trdrd -> H2O + dCDP + trdox | cytosol_0 | 1.17.4.1 | fig|287.6657.peg.4170 or fig|287.6657.peg.4169 | -
rxn01673_c0: ATP dCDP phosphotransferase | ATP + dCDP <-> ADP + dCTP | cytosol_0 | 2.7.4.6 | fig|287.6657.peg.1288 | -
rxn01672_c0: dCTP aminohydrolase | H2O + H+ + dCTP -> NH3 + dUTP | cytosol_0 | 3.5.4.13 | fig|287.6657.peg.1618 | -
rxn01678_c0: ATP dUDP phosphotransferase | ATP + dUDP <-> ADP + dUTP | cytosol_0 | 2.7.4.6 | fig|287.6657.peg.1288 | -
rxn01519_c0: dUTP nucleotidohydrolase | H2O + dUTP -> PPi + 2 H+ + dUMP | cytosol_0 | 3.6.1.19, 3.6.1.23 | fig|287.6657.peg.5999 or fig|287.6657.peg.3287 | -
rxn01517_c0: ATP dUMP phosphotransferase | ATP + H+ + dUMP <-> ADP + dUDP | cytosol_0 | 2.7.4.4, 2.7.4.9 | fig|287.6657.peg.1461 or fig|287.6657.peg.6014 | -
rxn01520_c0: 5,10-Methylenetetrahydrofolate:dUMP C-methyltransferase | 5-10-Methylenetetrahydrofolate + dUMP -> dTMP + Dihydrofolate | cytosol_0 | 2.1.1.45 | fig|287.6657.peg.438 | -
rxn01513_c0: ATP:dTMP phosphotransferase | ATP + H+ + dTMP <-> ADP + dTDP | cytosol_0 | 2.7.4.12, 2.7.4.13, 2.7.4.9 | fig|287.6657.peg.2159 | -
rxn01512_c0: ATP dTDP phosphotransferase | ATP + dTDP <-> ADP + TTP | cytosol_0 | 2.7.4.6 | fig|287.6657.peg.1288 | -
rxn01219_c0: ATP dCMP phosphotransferase | ATP + H+ + dCMP <-> ADP + dCDP | cytosol_0 | 2.7.4.14, 2.7.4.25 | fig|287.6657.peg.1931 | -
rxn05289_c0: NADPH oxidized thioredoxin oxidoreductase | NADPH + H+ + trdox <-> NADP + trdrd | cytosol_0 | 1.6.4.5, 1.8.1.9 | fig|287.6657.peg.913 or fig|287.6657.peg.4609 or fig|287.6657.peg.2550 | -
rxn05235_c0: 2 Deoxyuridine 5 triphosphate oxydized thioredoxin 2 oxidoreductase | CTP + trdrd -> H2O + dCTP + trdox | cytosol_0 | 1.17.4.2 | fig|287.6657.peg.3317 | -
rxn05236_c0: 2 Deoxyuridine 5 triphosphate oxydized thioredoxin 2 oxidoreductase | UTP + trdrd -> H2O + dUTP + trdox | cytosol_0 | 1.17.4.2 | fig|287.6657.peg.3317 | -
rxn06075_c0: 2 Deoxyuridine 5 diphosphate oxidized thioredoxin 2 oxidoreductase | UDP + trdrd -> H2O + dUDP + trdox | cytosol_0 | 1.17.4.1 | fig|287.6657.peg.4170 or fig|287.6657.peg.4169 | -
rxn00409_c0: ATP CDP phosphotransferase | ATP + CDP <-> ADP + CTP | cytosol_0 | 2.7.4.6 | fig|287.6657.peg.1288 | -
rxn00410_c0: UTP:ammonia ligase(ADP-forming) | ATP + NH3 + UTP <-> ADP + Phosphate + CTP + 2 H+ | cytosol_0 | 6.3.4.2 | fig|287.6657.peg.1478 or fig|287.6657.peg.1594 | -
rxn00407_c0: CTP aminohydrolase | H2O + CTP + H+ -> NH3 + UTP | cytosol_0 | 3.5.4.13 | fig|287.6657.peg.1618 | -
rxn00412_c0: UTP L glutamine amido ligase ADP forming | H2O + ATP + L-Glutamine + UTP -> ADP + Phosphate + L-Glutamate + CTP + 2 H+ | cytosol_0 | 6.3.4.2 | fig|287.6657.peg.1478 or fig|287.6657.peg.1594 | -
rxn00117_c0: ATP UDP phosphotransferase | ATP + UDP <-> ADP + UTP | cytosol_0 | 2.7.4.6 | fig|287.6657.peg.1288 | -
rxn00717_c0: Cytosine aminohydrolase | H2O + H+ + Cytosine -> NH3 + Uracil | cytosol_0 | 3.5.4.1 | fig|287.6657.peg.541 | -
rxn00711_c0: UMP diphosphate phospho alpha D ribosyltransferase | Uracil + PRPP -> PPi + H+ + UMP | cytosol_0 | 2.4.2.9 | fig|287.6657.peg.506 and fig|287.6657.peg.5218 | -
rxn00119_c0: ATP UMP phosphotransferase | ATP + H+ + UMP <-> ADP + UDP | cytosol_0 | 2.7.4.14, 2.7.4.22, 2.7.4.4 | fig|287.6657.peg.1461 or fig|287.6657.peg.1429 or fig|287.6657.peg.6014 | -
rxn01465_c0: (S)-Dihydroorotate amidohydrolase | H2O + S-Dihydroorotate <-> H+ + N-Carbamoyl-L-aspartate | cytosol_0 | 3.5.2.3 | (fig|287.6657.peg.504 or fig|287.6657.peg.6233 or fig|287.6657.peg.1592) or fig|287.6657.peg.5733 | -
rxn00707_c0: ITP:cytidine 5'-phosphotransferase | ITP + Cytidine <-> CMP + H+ + IDP | cytosol_0 | 2.7.1.48 | fig|287.6657.peg.1931 | -
rxn01146_c0: thymidine phosphate deoxy alpha D ribosyltransferase | Phosphate + Thymidine <-> Thymine + deoxyribose-1-phosphate | cytosol_0 | 2.4.2.2, 2.4.2.4 | fig|287.6657.peg.5069 | -
rxn01025_c0: 5-Methylcytosine aminohydrolase | H2O + H+ + 5-Methylcytosine -> NH3 + Thymine | cytosol_0 | 3.5.4.1 | fig|287.6657.peg.541 | -
rxn00714_c0: P1 P4 bis5 uridyl tetraphosphate uridylohydrolase | H2O + UppppU -> UTP + H+ + UMP | cytosol_0 | 3.6.1.17 | fig|287.6657.peg.4030 or fig|287.6657.peg.1797 or fig|287.6657.peg.799 | -
rxn00414_c0: hydrogen carbonate L glutamine amido ligase ADP forming carbamate phosphorylating | H2O + 2 ATP + L-Glutamine + H2CO3 -> 2 ADP + Phosphate + L-Glutamate + 2 H+ + Carbamoylphosphate | cytosol_0 | 6.3.5.5 | fig|287.6657.peg.5396 and fig|287.6657.peg.5394 | -
rxn01018_c0: Carbamoyl-phosphate:L-aspartate carbamoyltransferase | L-Aspartate + Carbamoylphosphate -> Phosphate + H+ + N-Carbamoyl-L-aspartate | cytosol_0 | 2.1.3.2 | fig|287.6657.peg.505 | -
rxn01800_c0: Deoxycytidine aminohydrolase | H2O + H+ + Deoxycytidine -> NH3 + Deoxyuridine | cytosol_0 | 3.5.4.14, 3.5.4.5 | fig|287.6657.peg.3455 | -
rxn01626_c0: 5,6-Dihydrouracil amidohydrolase | H2O + Hydrouracil -> H+ + 3-Ureidopropanoate | cytosol_0 | 3.5.2.2 | fig|287.6657.peg.546 | -
rxn00654_c0: N-Carbamoyl-beta-alanine amidohydrolase | H2O + 2 H+ + 3-Ureidopropanoate -> CO2 + NH3 + beta-Alanine | cytosol_0 | 3.5.1.6 | fig|287.6657.peg.550 | -
rxn01368_c0: Cytidine aminohydrolase | H2O + H+ + Cytidine -> NH3 + Uridine | cytosol_0 | 3.5.4.5 | fig|287.6657.peg.3455 | -
rxn02190_c0: 5,6-Dihydrothymine amidohydrolase | H2O + Dihydrothymine -> H+ + 3-Ureidoisobutyrate | cytosol_0 | 3.5.2.2 | fig|287.6657.peg.546 | -
rxn03188_c0: 3-Ureidoisobutyrate amidohydrolase | H2O + 2 H+ + 3-Ureidoisobutyrate -> CO2 + NH3 + 3-Aminoisobutanoate | cytosol_0 | 3.5.1.6 | fig|287.6657.peg.550 | -
rxn01361_c0: S dihydroorotate NAD oxidoreductase | NAD + S-Dihydroorotate -> H+ + Orotate + NADH | cytosol_0 | 1.3.1.14, 1.3.3.2 | unknown gene | -
rxn01362_c0: Orotidine 5 phosphate diphosphate phospho alpha D ribosyl transferase | PRPP + Orotate -> PPi + H+ + Orotidylic acid | cytosol_0 | 2.4.2.10 | fig|287.6657.peg.6009 or fig|287.6657.peg.1990 | -
rxn00710_c0: orotidine 5 phosphate carboxy lyase UMP forming | H+ + Orotidylic acid -> CO2 + UMP | cytosol_0 | 4.1.1.23 | fig|287.6657.peg.2239 | -